# De Novo Triacylglycerol Biosynthesis TG(20:3(5Z,8Z,11Z)/18:3(6Z,9Z,12Z)/18:4(6Z,9Z,12Z,15Z)) (SMP0136654)

Organism: Mus musculus
Category: Metabolite Pathway / Metabolic

## Reactions among these elements
1. Dihydroxyacetone phosphate + NADH => Glycerol 3-phosphate + NAD; catalysed by Glycerol-3-phosphate dehydrogenase [NAD(+)], cytoplasmic (Gpd1)
2. Meadoyl-CoA + Glycerol 3-phosphate => Coenzyme A + LysoPA(20:3(5Z,8Z,11Z)/0:0); catalysed by Glycerol-3-phosphate acyltransferase (Gpam)
3. LysoPA(20:3(5Z,8Z,11Z)/0:0) + γ-Linolenoyl-CoA => Coenzyme A + PA(20:3(5Z,8Z,11Z)/18:3(6Z,9Z,12Z)); catalysed by 1-Acyl-sn-glycerol-3-phosphate acyltransferase
4. PA(20:3(5Z,8Z,11Z)/18:3(6Z,9Z,12Z)) + Water => DG(20:3(5Z,8Z,11Z)/18:3(6Z,9Z,12Z)/0:0) + Phosphate; catalysed by Phosphatidate phosphatase
5. DG(20:3(5Z,8Z,11Z)/18:3(6Z,9Z,12Z)/0:0) + Stearidonoyl-CoA => TG(20:3(5Z,8Z,11Z)/18:3(6Z,9Z,12Z)/18:4(6Z,9Z,12Z,15Z)) + Coenzyme A; catalysed by Diacylglycerol O-acyltransferase

## Proteins
Glycerol-3-phosphate dehydrogenase [NAD(+)], cytoplasmic (Gpd1, P13707); Glycerol-3-phosphate dehydrogenase [NAD(+)], cytoplasmic (Gpd1, Q5DTS5); Glycerol-3-phosphate acyltransferase; 1-acyl-sn-glycerol-3-phosphate acyltransferase

## Genes in the diagram
Gpam, Agpat1, Lpin1, Dgat1

## Metabolites
Coenzyme A; DG(20:3(5Z,8Z,11Z)/18:3(6Z,9Z,12Z)/0:0); Dihydroxyacetone phosphate; Glycerol 3-phosphate; Hydrogen Ion; LysoPA(20:3(5Z,8Z,11Z)/0:0); Meadoyl-CoA; NAD; NADH; PA(20:3(5Z,8Z,11Z)/18:3(6Z,9Z,12Z)); Phosphate; Stearidonoyl-CoA; TG(20:3(5Z,8Z,11Z)/18:3(6Z,9Z,12Z)/18:4(6Z,9Z,12Z,15Z)); Water; γ-Linolenoyl-CoA

## Description
A triglyceride (TG, triacylglycerol, TAG, or triacylglyceride) is an ester derived from glycerol and three fatty acids. Triglycerides are the main constituents of body fat in humans and other animals, as well as vegetable fat. They are also present in the blood to enable the bidirectional transference of adipose fat and blood glucose from the liver, and are a major component of human skin oils. (Wikipedia) De novo biosynthesis of triglycerides is also known as the phosphatidic acid pathway, and it is mainly associated with the liver and adipose tissue. All membrane-localized enzymes are coloured dark green in the image. First, dihydroxyacetone phosphate (or glycerone phosphate) from glycolysis is used by the cytosolic enzyme glycerol-3-phosphate dehydrogenase [NAD(+)] to synthesize sn-glycerol 3-phosphate. Second, the mitochondrial outer membrane enzyme glycerol-3-phosphate acyltransferase esterifies an acyl-group to the sn-1 position of sn-glycerol 3-phosphate to form 1-acyl-sn-glycerol 3-phosphate (lysophosphatidic acid or LPA). The next three steps are localized to the endoplasmic reticulum membrane. The enzyme 1-acyl-sn-glycerol-3-phosphate acyltransferase converts LPA into phosphatidic acid (1,2-diacyl-sn-glycerol 3-phosphate) by esterifying an acyl-group to the sn-2 position of the glycerol backbone. Next, magnesium-dependent phosphatidate phosphatase catalyzes the conversion of phosphatidic acid into diacylglycerol. Last, the enzyme diacylglycerol O-acyltransferase synthesizes triacylglycerol from diacylglycerol and a fatty acyl-CoA.

## References
PMID 3027100, PMID 3755721, PMID 3015943, PMID 1721057, PMID 16682971, PMID 16141072, PMID 9299423, PMID 14656967, PMID 15367102, PMID 11792863, PMID 11138012, PMID 9789033